TRANSPORT, ENDOPLASMIC RETICULAR in an organism or community that the file does not name
Subsystem of AUG15_reduced_model_CF_WT_P4_Bio141 (LewisLabUCSD/iCHO3K), a genome-scale metabolic model of an organism or community that the file does not name. It holds 69 reactions and 28 genes.

- acetyl-coa [cytosol] ⇌ acetyl-coa [endoplasmic reticulum]. acetyl-coa transport, encoded by Slc33a1.
- arachidyl coenzyme a [cytosol] ⇌ arachidyl coenzyme a [endoplasmic reticulum]. fatty acyl-CoA transport via diffusion, encoded by Slc27a1 or Slc27a4 or Cd36.
- c20:4-coa [cytosol] ⇌ c20:4-coa [endoplasmic reticulum]. fatty acyl-CoA transport via diffusion, encoded by Slc27a1 or Slc27a4 or Cd36.
- protein-linked asparagine residue (n-glycosylation site) [endoplasmic reticulum] ⇌ protein-linked asparagine residue (n-glycosylation site) [lysosome]. Asn-X-Ser/Thr transport (from ER to lysosome), no gene assigned.
- atp c10h12n5o13p3 [cytosol] + amp c10h12n5o7p [endoplasmic reticulum] ⇌ amp c10h12n5o7p [cytosol] + atp c10h12n5o13p3 [endoplasmic reticulum]. AMP/ATP transporter, endoplasmic reticulum, no gene assigned.
- diphosphate [cytosol] + phosphate [cytosol] + carbamoyl phosphate [cytosol] ⇌ carbamoyl phosphate [endoplasmic reticulum] + phosphate [endoplasmic reticulum] + diphosphate [endoplasmic reticulum]. carbamoyl phosphate transport, endoplasmic reticulum, no gene assigned.
- chsterol c [endoplasmic reticulum] ⇌ chsterol c [cytosol]. transport of cholesterol into the cytosol, encoded by Stard3.
- co2 [cytosol] ⇌ co2 [endoplasmic reticulum]. CO2 endoplasmic reticular transport via diffusion, no gene assigned.
- (5z,9e,14z)-(8xi,11r,12s)-11,12-epoxy-8-hydroxyicosa-5,9,14-trienoate [endoplasmic reticulum] ⇌ (5z,9e,14z)-(8xi,11r,12s)-11,12-epoxy-8-hydroxyicosa-5,9,14-trienoate [extracellular space]. EDRxns035, encoded by Slc27a1.
- estradiol c [endoplasmic reticulum] ⇌ estradiol c [cytosol]. estradiol intracellular transport, no gene assigned.
- estrone cytosol [endoplasmic reticulum] ⇌ estrone cytosol [cytosol]. estrone intracellular transport, no gene assigned.
- FADH2 [cytosol] → FADH2 [endoplasmic reticulum]. FADH2 transporter, endoplasmic reticulum, no gene assigned.
- FAD [endoplasmic reticulum] → FAD [cytosol]. FAD transporter, endoplasmic reticulum, no gene assigned.
- formate [cytosol] ⇌ formate [endoplasmic reticulum]. FOR transporter, endoplasmic reticulum, no gene assigned.
- phosphate [endoplasmic reticulum] + d-glucose 6-phosphate [cytosol] ⇌ phosphate [cytosol] + d-glucose 6-phosphate [endoplasmic reticulum]. glucose 6-phosphate, inorganic phosphate antiport, endoplasmic reticular transport, encoded by Slc37a1 or Slc37a4 or Slc37a2.
- d-glucuronate [cytosol] → d-glucuronate [endoplasmic reticulum]. glucuronate transport, endoplasmic reticulum, no gene assigned.
- l-gulonate [endoplasmic reticulum] → l-gulonate [cytosol]. L-gulonate endoplasmic reticular export, no gene assigned.
- 2 H+ [cytosol] + prostaglandin g1 [cytosol] ⇌ h2o [endoplasmic reticulum] + prostaglandin h1 [cytosol]. Prostaglandin-Endoperoxide Synthase, encoded by Ptgs2 or Ptgs1.
- CoA + Vaccenyl carnitine ⇌ cis-vaccenoyl CoA + l-carnitine in the endoplasmic reticulum. Carnitine O-Acetyltransferase, encoded by Crat.
- l-carnitine [cytosol] + Vaccenyl carnitine [endoplasmic reticulum] ⇌ l-carnitine [endoplasmic reticulum] + Vaccenyl carnitine [cytosol]. HMR_2823, encoded by LOC100755796.
- l-carnitine [cytosol] + eicosenoylcarnitine(9) [endoplasmic reticulum] ⇌ l-carnitine [endoplasmic reticulum] + eicosenoylcarnitine(9) [cytosol]. HMR_2839, encoded by LOC100755796.
- 11-cis-eicosenoyl-coa + l-carnitine ⇌ CoA + eicosenoylcarnitine(9) in the endoplasmic reticulum. Carnitine O-Acetyltransferase, encoded by Crat.
- l-carnitine [cytosol] + docosanoylcarnitine [endoplasmic reticulum] ⇌ l-carnitine [endoplasmic reticulum] + docosanoylcarnitine [cytosol]. HMR 2851, encoded by LOC100755796.
- CoA + docosanoylcarnitine ⇌ docosanoyl coenzyme a + l-carnitine in the endoplasmic reticulum. Carnitine O-Acetyltransferase, encoded by Crat.
- l-carnitine [cytosol] + docosenoylcarnitine [endoplasmic reticulum] ⇌ l-carnitine [endoplasmic reticulum] + docosenoylcarnitine [cytosol]. HMR_2853, encoded by LOC100755796.
- Docosenoyl-CoA + l-carnitine ⇌ CoA + docosenoylcarnitine in the endoplasmic reticulum. Carnitine O-Acetyltransferase, encoded by Crat.
- l-carnitine [cytosol] + octadecatrienoylcarnitine [endoplasmic reticulum] ⇌ l-carnitine [endoplasmic reticulum] + octadecatrienoylcarnitine [cytosol]. HMR 2857, encoded by LOC100755796.
- CoA + octadecatrienoylcarnitine ⇌ l-carnitine + (9Z,12Z,15Z-Octadecatrienoyl) coenzyme A in the endoplasmic reticulum. Carnitine O-Acetyltransferase, encoded by Crat.
- l-carnitine [endoplasmic reticulum] + stearidonyl carnitine [cytosol] ⇌ l-carnitine [cytosol] + 6z,9z,12z,15z-octadecatetraenoylcarnitine [endoplasmic reticulum]. HMR 2861, encoded by LOC100755796.
- l-carnitine [endoplasmic reticulum] + eicosatetranoyl carnitine [cytosol] ⇌ l-carnitine [cytosol] + 8z,11z,14z,17z-eicosatetraenoylcarnitine [endoplasmic reticulum]. HMR_2863, encoded by LOC100755796.
- l-carnitine [endoplasmic reticulum] + clupanodonyl carnitine [cytosol] ⇌ l-carnitine [cytosol] + clupanodonyl carnitine [endoplasmic reticulum]. HMR_2867, encoded by LOC100755796.
- clupanodonyl coa + l-carnitine ⇌ CoA + clupanodonyl carnitine in the endoplasmic reticulum. Carnitine O-Acetyltransferase, encoded by Crat.
- l-carnitine [endoplasmic reticulum] + 10z,13z,16z,19z-docosatetraenoylcarnitine [cytosol] ⇌ l-carnitine [cytosol] + 10z,13z,16z,19z-docosatetraenoylcarnitine [endoplasmic reticulum]. HMR_2875, encoded by LOC100755796.
- 10z,13z,16z,19z-docosatetraenoyl coenzyme a + l-carnitine ⇌ CoA + 10z,13z,16z,19z-docosatetraenoylcarnitine in the endoplasmic reticulum. Carnitine O-Acetyltransferase, encoded by Crat.
- l-carnitine [cytosol] + gamma-linolenoylcarnitine [endoplasmic reticulum] ⇌ l-carnitine [endoplasmic reticulum] + gamma-linolenyl carnitine [cytosol]. HMR 2884, encoded by LOC100755796.
- stearidonyl coenzyme a + l-carnitine ⇌ CoA + 6z,9z,12z,15z-octadecatetraenoylcarnitine in the endoplasmic reticulum. Carnitine O-Acetyltransferase, encoded by Crat.
- eicosatetranoyl coenzyme a + l-carnitine ⇌ CoA + 8z,11z,14z,17z-eicosatetraenoylcarnitine in the endoplasmic reticulum. Carnitine O-Acetyltransferase, encoded by Crat.
- CoA + gamma-linolenoylcarnitine ⇌ l-carnitine + gamma-linolenoyl-coa in the endoplasmic reticulum. Carnitine O-Acetyltransferase, encoded by Crat.
- l-carnitine [cytosol] + O-dihomo-gamma-linolenyl-L-carnitine [endoplasmic reticulum] ⇌ l-carnitine [endoplasmic reticulum] + O-dihomo-gamma-linolenyl-L-carnitine [cytosol]. HMR 2888, encoded by LOC100755796.
- CoA + O-dihomo-gamma-linolenyl-L-carnitine ⇌ dihomo-gamma-linolenyl coenzyme a + l-carnitine in the endoplasmic reticulum. Carnitine O-Acetyltransferase, encoded by Crat.
- l-carnitine [cytosol] + Tetracosanoyl-carnitine [endoplasmic reticulum] ⇌ l-carnitine [endoplasmic reticulum] + Tetracosanoyl-carnitine [cytosol]. HMR_2910, encoded by LOC100755796.
- CoA + Tetracosanoyl-carnitine ⇌ Lignoceroyl coenzyme A + l-carnitine in the endoplasmic reticulum. Carnitine O-Acetyltransferase, encoded by Crat.
- l-carnitine [endoplasmic reticulum] + nervonyl carnitine; cis-15-tetracosenoyl carnitin 24:1 cis, [cytosol] ⇌ l-carnitine [cytosol] + 15z-tetracosenoylcarnitine [endoplasmic reticulum]. HMR_2913, encoded by LOC100755796.
- l-carnitine [cytosol] + hexacosanoylcarnitine [endoplasmic reticulum] ⇌ l-carnitine [endoplasmic reticulum] + hexacosanoyl carnitine [cytosol]. HMR_2916, encoded by LOC100755796.
- nervonyl coenzyme a + l-carnitine ⇌ CoA + 15z-tetracosenoylcarnitine in the endoplasmic reticulum. Carnitine O-Acetyltransferase, encoded by Crat.
- CoA + hexacosanoylcarnitine ⇌ hexacosanoyl coa n c260coa c47h82n7o17p3s + l-carnitine in the endoplasmic reticulum. Carnitine O-Acetyltransferase, encoded by Crat.
- l-carnitine [endoplasmic reticulum] + tetracosapentaenoyl carnitine 6 [cytosol] ⇌ l-carnitine [cytosol] + 6z,9z,12z,15z,18z-tetracosapentaenoylcarnitine [endoplasmic reticulum]. HMR_2928, encoded by LOC100755796.
- l-carnitine + tetracosahexaenoyl coenzyme a ⇌ CoA + 6z,9z,12z,15z,18z,21z-tetracosahexaenoylcarnitine in the cytosol. Carnitine O-Palmitoyltransferase, encoded by Cpt1a or Cpt1c or Cpt1b.
- l-carnitine [endoplasmic reticulum] + 6z,9z,12z,15z,18z,21z-tetracosahexaenoylcarnitine [cytosol] ⇌ l-carnitine [cytosol] + 6z,9z,12z,15z,18z,21z-tetracosahexaenoylcarnitine [endoplasmic reticulum]. HMR_2931, encoded by LOC100755796.
- tetracosahexaenoyl coenzyme a + l-carnitine ⇌ CoA + 6z,9z,12z,15z,18z,21z-tetracosahexaenoylcarnitine in the endoplasmic reticulum. Carnitine O-Acetyltransferase, encoded by Crat.
- l-carnitine [cytosol] + o acetylcarnitine c9h17no4 [endoplasmic reticulum] ⇌ o acetylcarnitine c9h17no4 [cytosol] + l-carnitine [endoplasmic reticulum]. carnitine/acyl carnitine translocase, ER, encoded by Slc25a20.
- tetracosapentaenoyl coenzyme a, n-6 + l-carnitine ⇌ CoA + 6z,9z,12z,15z,18z-tetracosapentaenoylcarnitine in the endoplasmic reticulum. Carnitine O-Acetyltransferase, encoded by Crat.
- l-carnitine [cytosol] + linoleyl carnitine [endoplasmic reticulum] ⇌ l-carnitine [endoplasmic reticulum] + linoleyl carnitine [cytosol]. carnitine/acyl carnitine translocase, ER, no gene assigned.
- l-carnitine [cytosol] + Malonylcarnitine [endoplasmic reticulum] ⇌ l-carnitine [endoplasmic reticulum] + Malonylcarnitine [cytosol]. carnitine/acyl carnitine translocase, ER, no gene assigned.
- protein-linked serine residue (glycosaminoglycan attachment site) [lysosome] ⇌ protein-linked serine residue (glycosaminoglycan attachment site) [endoplasmic reticulum]. Transport of Protein-linked serine residue (glycosaminoglycan attachment site), Endoplasmic Reticulum, no gene assigned.
- d-mannose [endoplasmic reticulum] → d-mannose [cytosol]. mannose efflux from endoplasmic reticulum, no gene assigned.
- ammonium [endoplasmic reticulum] ⇌ ammonium [cytosol]. Ammonia Er Transport, Diffusion, no gene assigned.
- o2 [cytosol] ⇌ o2 [endoplasmic reticulum]. O2 transport, endoplasmic reticulum, no gene assigned.
- sphingosine 1-phosphate [cytosol] ⇌ sphingosine 1-phosphate [endoplasmic reticulum]. sphingosine-1-phosphate transport, encoded by Spns1 or Spns2 or Spns3.
- tetracosatetraenoyl coenzyme a [endoplasmic reticulum] ⇌ tetracosatetraenoyl coenzyme a [cytosol]. fatty acyl-CoA transport via diffusion, encoded by Slc27a1 or Slc27a6 or Slc27a2.
- ump c9h11n2o9p [cytosol] + udp-d-glucuronate [endoplasmic reticulum] ⇌ udp-d-glucuronate [cytosol] + ump c9h11n2o9p [endoplasmic reticulum]. UDPGlcA endoplasmic reticulum transport via UMP antiport, encoded by Slc35d1.
- alpha-d-ribose 5-phosphate [cytosol] ⇌ alpha-d-ribose 5-phosphate [endoplasmic reticulum]. Free diffusion, no gene assigned.
- bilirubin cytosol [cytosol] + sodium [cytosol] ⇌ bilirubin cytosol [endoplasmic reticulum] + sodium [endoplasmic reticulum]. Resistance-Nodulation-Cell Division (RND) TCDB:2.A.65.1.1, encoded by Cp.
- n-[(r)-pantothenoyl]-l-cysteinate [cytosol] ⇌ n-[(r)-pantothenoyl]-l-cysteinate [mitochondrion]. Postulated transport reaction, no gene assigned.
- linoleic coenzyme a [cytosol] ⇌ linoleic coenzyme a [endoplasmic reticulum]. Transport reaction, no gene assigned.
- phosphate [cytosol] + sodium [cytosol] ⇌ phosphate [endoplasmic reticulum] + sodium [endoplasmic reticulum]. Utilized transport, no gene assigned.
- s squalene 2 3 epoxide c30h50o [endoplasmic reticulum] ⇌ squalene 2,3-epoxide [cytosol]. Transport of squalene 2,3-epoxide to the cytosol, no gene assigned.
- atp c10h12n5o13p3 [cytosol] + h2o [cytosol] + calcium(2+) [endoplasmic reticulum] ⇌ H+ [cytosol] + phosphate [cytosol] + adp c10h12n5o10p2 [cytosol] + calcium [cytosol]. BiGGRxn56, encoded by Atp2a2 or Atp2a1 or Atp2c1 or Atp2c2.
- atp c10h12n5o13p3 [cytosol] + h2o [cytosol] + 2 calcium [cytosol] → phosphate [cytosol] + adp c10h12n5o10p2 [cytosol] + H+ [endoplasmic reticulum] + 2 calcium(2+) [endoplasmic reticulum]. Calcium ATPase, endoplasmic reticulum, encoded by Atp2a3.

Genes: Slc33a1, Slc27a1, Slc27a4, Cd36, Atp2a2, Atp2a1, Atp2c1, Atp2c2, Atp2a3, Stard3, Slc37a1, Slc37a4, Slc37a2, Ptgs2, Ptgs1, LOC100755796, Crat, Cpt1a, Cpt1c, Cpt1b, Spns1, Spns2, Spns3, Slc27a6, Slc27a2, Slc35d1, Cp, Slc25a20